Lipoic acid metabolism in Streptomyces bingchenggensis (strain BCW-1)
Subsystem of Path2Models BMID000000140313, a genome-scale metabolic model of Streptomyces bingchenggensis (strain BCW-1). It holds 6 reactions and 4 genes.
The model assigns no subsystems; reactions are grouped by the KEGG pathway of their KEGG reaction, so a group may be only a fragment of its pathway. Arrows are two-way because the pipeline did not curate directions.

reaction | equation | compartment | EC | gene rule | PMID
R07771 | AMP + a [lipoyl-carrier protein] N6-lipoyl-L-lysine <-> lipoyl-AMP(1-) + apoprotein | intracellular | 2.7.7.63 | SBI_02881 | -
ATP:lipoate adenylyltransferase | H(+) + lipoate + ATP <-> diphosphate(3-) + lipoyl-AMP(1-) | intracellular | 2.7.7.63 | SBI_02881 or MetaCyc_GHKA_2894_MONOMER | -
lipoyl-[acp]:protein N6-lipoyltransferase | holo-[acyl-carrier protein] + a [lipoyl-carrier protein] N6-lipoyl-L-lysine <-> Lipoyl-[acp] + apoprotein | intracellular | 2.3.1.181 | SBI_07778 | -
octanoyl-[acp]:sulfur sulfurtransferase | 2 5'-deoxyadenosine + 2 L-methionine zwitterion + Lipoyl-[acp] <-> 2 S-adenosyl-L-methionine + 2 a sulfur acceptor + octanoyl-[acyl-carrier protein] | intracellular | 2.8.1.8 | SBI_07777 | -
protein N6-(octanoyl)lysine:sulfur sulfurtransferase | 2 5'-deoxyadenosine + 2 L-methionine zwitterion + a [lipoyl-carrier protein] N6-lipoyl-L-lysine <-> 2 S-adenosyl-L-methionine + Protein N6-(octanoyl)lysine + 2 a sulfur acceptor | intracellular | 2.8.1.8 | SBI_07777 | -
octanoyl-[acp]:protein N6-octanoyltransferase | apoprotein + octanoyl-[acyl-carrier protein] <-> Protein N6-(octanoyl)lysine + holo-[acyl-carrier protein] | intracellular | 2.3.1.181 | SBI_07778 | -

Genes: SBI_07777, SBI_07778, SBI_02881, MetaCyc_GHKA_2894_MONOMER